Chloroalkane and chloroalkene degradation - Corynebacterium diphtheriae NCTC 13129
KEGG pathway cdi00625
Organism: Corynebacterium diphtheriae NCTC 13129 (Prokaryotes > Bacteria > Actinomycetota > Corynebacterium)
Genes are placed on KEGG's reference pathway by orthology. The organism may not use every step.
Class: Metabolism > Xenobiotics biodegradation and metabolism

## Reactions
* trans-3-Chloro-2-propene-1-ol => trans-3-Chloroallyl aldehyde. trans-3-Chloro-2-propene-1-ol + NAD+ <=> trans-3-Chloroallyl aldehyde + NADH + H+ (R05233, EC 1.1.1.1). Catalysed by alcohol dehydrogenase, propanol-preferring: adhA (DIP2114).
* cis-3-Chloro-2-propene-1-ol => cis-3-Chloroallyl aldehyde. cis-3-Chloro-2-propene-1-ol + NAD+ <=> cis-3-Chloroallyl aldehyde + NADH + H+ (R05234, EC 1.1.1.1). Catalysed by alcohol dehydrogenase, propanol-preferring: adhA.
